Pantothenate and CoA biosynthesis in Moraxella catarrhalis BBH18
Subsystem of KBase model GCF_000092265.1, a genome-scale metabolic model of Moraxella catarrhalis BBH18. It holds 11 reactions and 7 genes.
The model file names no subsystems; reactions are grouped by the subsystem or pathway that their identifiers have in BiGG, VMH, KEGG or MetaCyc, so a group may be only a fragment of its pathway.

reaction | equation | compartment | EC | gene rule | PMID
ATP:pantothenate 4'-phosphotransferase | ATP + PAN <-> ADP + H+ + 4-phosphopantothenate | cytosol | 2.7.1.33 | MCR_RS01250 | -
(R)-4'-Phosphopantothenate:L-cysteine ligase | CTP + L-Cysteine + 4-phosphopantothenate -> PPi + CMP + 2 H+ + (R)-4'-Phosphopantothenoyl-L-cysteine | cytosol | 6.3.2.5 | MCR_RS06285 | -
N-[(R)-4'-Phosphopantothenoyl]-L-cysteine carboxy-lyase | H+ + (R)-4'-Phosphopantothenoyl-L-cysteine -> CO2 + Phosphopantetheine | cytosol | 4.1.1.36 | MCR_RS06285 | -
ATP:pantetheine-4'-phosphate adenylyltransferase | ATP + Phosphopantetheine <-> PPi + Dephospho-CoA | cytosol | 2.7.7.3 | MCR_RS07720 | -
ATP:dephospho-CoA 3'-phosphotransferase | ATP + Dephospho-CoA -> ADP + CoA + H+ | cytosol | 2.7.1.24 | MCR_RS00500 | -
(R)-4'-Phosphopantothenate:L-cysteine ligase | ATP + L-Cysteine + 4-phosphopantothenate -> PPi + AMP + 2 H+ + (R)-4'-Phosphopantothenoyl-L-cysteine | cytosol | 6.3.2.5, 6.3.2.51 | MCR_RS06285 | -
(R)-Pantoate:NADP+ 2-oxidoreductase | NADP + Pantoate <-> NADPH + H+ + 2-Dehydropantoate | cytosol | 1.1.1.169 | MCR_RS06965 | -
5,10-Methylenetetrahydrofolate:3-methyl-2-oxobutanoate hydroxymethyltransferase | H2O + 3-Methyl-2-oxobutanoate + 5-10-Methylenetetrahydrofolate <-> Tetrahydrofolate + 2-Dehydropantoate | cytosol | 2.1.2.11 | MCR_RS08280 | -
2,3-Dihydroxy-3-methylbutanoate:NADP+ oxidoreductase (isomerizing) | NADPH + H+ + ALCTT <-> NADP + 2,3-Dihydroxy-isovalerate | cytosol | 1.1.1.86 | MCR_RS06965 | -
2,3-Dihydroxy-3-methylbutanoate hydro-lyase | 2,3-Dihydroxy-isovalerate -> H2O + 3-Methyl-2-oxobutanoate | cytosol | 4.2.1.9 | MCR_RS02170 | -
CoA:apo-[acyl-carrier-protein] pantetheinephosphotransferase | CoA + apo-ACP -> Adenosine 3-5-bisphosphate + ACP | cytosol | 2.7.8.-, 2.7.8.7 | - | -